Taurine and hypotaurine metabolism - Xanthomonas oryzae pv. oryzae KACC 10331
KEGG pathway xoo00430
Organism: Xanthomonas oryzae pv. oryzae KACC 10331 (Prokaryotes > Bacteria > other Gammaproteobacteria > Xanthomonas)
The steps and any description are KEGG's general ones. This genome's genes are matched to them by orthology.
Class: Metabolism > Metabolism of other amino acids

Reactions:
- L-Glutamate => 2-Oxoglutarate. L-Glutamate + NAD+ + H2O <=> 2-Oxoglutarate + Ammonia + NADH + H+ (R00243, EC 1.4.1.2). Catalysed by glutamate dehydrogenase: XOO2802.
- Taurine => 5-L-Glutamyl-taurine. (5-L-Glutamyl)-peptide + Taurine <=> Peptide + 5-L-Glutamyl-taurine (R01687, EC 2.3.2.2). Catalysed by gamma-glutamyltranspeptidase / glutathione hydrolase: ggt (XOO2505).
